CP058975 (sDiegoMart/coralme): Tryptophan metabolism
Organism: an organism or community that the file does not name
3 reactions and 3 genes.
The model file names no subsystems; reactions are grouped by the subsystem or pathway that their identifiers have in BiGG, VMH, KEGG or MetaCyc, so a group may be only a fragment of its pathway.

1. L-tryptophan:oxygen 2,3-oxidoreductase (decyclizing), EC 1.13.11.11
   O2 + L-Tryptophan → N-Formylkynurenine  (cytosol)
   Genes: G_PA14_30750

2. N-Formyl-L-kynurenine amidohydrolase, EC 3.5.1.9
   H2O + N-Formylkynurenine ⇌ H+ + Formate + L-Kynurenine  (cytosol)
   Genes: G_PA14_37590

3. L-Kynurenine hydrolase, EC 3.7.1.3
   H2O + L-Kynurenine → H+ + L-Alanine + Anthranilate  (cytosol)
   Genes: G_PA14_37610